One subsystem of unknown_taxon_SEED_model (freiburgermsu/CommScores), a genome-scale metabolic model of an organism or community that the file does not name: 8 reactions and 12 genes.
The model file names no subsystems; reactions are grouped by the subsystem or pathway that their identifiers have in BiGG, VMH, KEGG or MetaCyc, so a group may be only a fragment of its pathway.

- NADPH + H+ + d-biotin d-sulfoxide -> H2O + NADP + BIOT in the cytosol. Biotin sulfoxide reductase, encoded by KA_S6_assembly.RAST.CDS.3156 or KA_S6_assembly.RAST.CDS.3156.
- ATP + BIOT -> PPi + Biotinyl-5-AMP in the cytosol. Biotin:CoA ligase (AMP-forming) (EC 6.2.1.11, 6.3.4.10, 6.3.4.11), encoded by KA_S6_assembly.RAST.CDS.4322.
- Biotinyl-5-AMP + Apo-[carboxylase] <-> AMP + H+ + Holo-[carboxylase] in the cytosol. Biotinyl-5'-AMP:apo-[carboxylase] ligase (AMP-forming) (EC 6.3.4.10, 6.3.4.11, 6.3.4.15), encoded by KA_S6_assembly.RAST.CDS.4322.
- L-Alanine + H+ + Pimeloyl-CoA -> CoA + CO2 + 8-Amino-7-oxononanoate in the cytosol. 6 Carboxyhexanoyl CoA L alanine C carboxyhexanoyltransferase decarboxylating (EC 2.3.1.47), encoded by KA_S6_assembly.RAST.CDS.74 or KA_S6_assembly.RAST.CDS.74_mRNA.
- S-Adenosyl-L-methionine + 8-Amino-7-oxononanoate <-> 7-8-Diaminononanoate + S-Adenosyl-4-methylthio-2-oxobutanoate in the cytosol. S-Adenosyl-L-methionine:8-amino-7-oxononanoate aminotransferase (EC 2.6.1.62), encoded by KA_S6_assembly.RAST.CDS.76 or KA_S6_assembly.RAST.CDS.76_mRNA.
- ATP + CO2 + 7-8-Diaminononanoate -> ADP + Phosphate + 3 H+ + Dethiobiotin in the cytosol. 7,8-Diaminononanoate:carbon-dioxide cyclo-ligase (EC 6.3.3.3), encoded by KA_S6_assembly.RAST.CDS.1413 or KA_S6_assembly.RAST.CDS.1413_mRNA or KA_S6_assembly.RAST.CDS.72 or KA_S6_assembly.RAST.CDS.72_mRNA.
- H2O + O-[S-(6-methoxycarbonylhexanoyl)pantetheine-4'-phosphoryl]-L-serine(1-) residue <-> Methanol + 7-Hydroxy-7-oxoheptanoyl-[acyl-carrier protein] in the cytosol. pimelyl acyl carrier protein methyl ester hydrolase (EC 3.1.1.85), encoded by KA_S6_assembly.RAST.CDS.3288 or KA_S6_assembly.RAST.CDS.3288_mRNA.
- L-Alanine + H+ + 7-Hydroxy-7-oxoheptanoyl-[acyl-carrier protein] -> CO2 + 8-Amino-7-oxononanoate + ACP in the cytosol. RXN-11484 (EC 2.3.1.47), encoded by KA_S6_assembly.RAST.CDS.74 or KA_S6_assembly.RAST.CDS.74_mRNA.

Genes: KA_S6_assembly.RAST.CDS.4322, KA_S6_assembly.RAST.CDS.76, KA_S6_assembly.RAST.CDS.76_mRNA, KA_S6_assembly.RAST.CDS.1413, KA_S6_assembly.RAST.CDS.1413_mRNA, KA_S6_assembly.RAST.CDS.72, KA_S6_assembly.RAST.CDS.72_mRNA, KA_S6_assembly.RAST.CDS.3156, KA_S6_assembly.RAST.CDS.74, KA_S6_assembly.RAST.CDS.74_mRNA, KA_S6_assembly.RAST.CDS.3288, KA_S6_assembly.RAST.CDS.3288_mRNA

Subsystem: Biotin metabolism